Zeatin biosynthesis in Bacillus cereus BAG1O 3
Subsystem of AGORA2 Bacillus cereus BAG1O 3, a genome-scale metabolic model of Bacillus cereus BAG1O 3, version 2.01. It holds 4 reactions and 5 genes.

reaction | equation | compartment | EC | gene rule | PMID
2IPDPIPT: 2-Isopentenyl-diphosphate:ATP delta2-isopentenyltransferase | ATP + Dimethylallyl diphosphate + H+ <=> Isopentenyladenosine-5-triphosphate + Diphosphate | cytosol | - | WP_016513296.1 or ICA_RS22470 | -
ASAL: O-Acetyl-L-serine acetate-lyase (adding N6-substituted adenine) | O-Acetyl-L-serine + trans-Zeatin <=> Acetate + H+ + Lupinate | cytosol | - | WP_000168213.1 or WP_000819174.1 | -
IPDPIPT: 2-Isopentenyl-diphosphate:ADP delta2-isopentenyltransferase | ADP + Dimethylallyl diphosphate + H+ <=> Isopnetenyladenosine-5-diphosphate + Diphosphate | cytosol | - | ICA_RS22470 or WP_016513296.1 | -
THZT: Thiazole tautomerase (TenI) | 2-[(2R,5Z)-2-Carboxy-4-methylthiazol-5(2H)-ylidene]ethyl phosphate <=> 4-Methyl-5-[2-(phosphonooxy)ethyl]-1,3-thiazole-2-carboxylate | cytosol | - | 1053169.3.5814_3.peg | -